AGORA2 Escherichia coli P0304777 13: Pentose phosphate pathway
Organism: Escherichia coli P0304777 13
28 reactions and 25 genes.

1. 5-dehydro-D-gluconate reductase, EC 1.1.1.69
   5-Dehydro-D-gluconate + proton + Nicotinamide adenine dinucleotide phosphate - reduced <=> D-gluconate + Nicotinamide adenine dinucleotide phosphate  (cytosol)
   Genes: ECP030477713_RS23025
   MetaNetX MNXR7181

2. gluconokinase, EC 2.7.1.12
   ATP + D-gluconate => 6-Phospho-D-gluconate + ADP + proton  (cytosol)
   Genes: ECP030477713_RS23035 or ECP030477713_RS18490
   Rhea 19436; KEGG R01737; MetaNetX MNXR100390

3. 6-phosphogluconate dehydratase, EC 4.2.1.12
   6-Phospho-D-gluconate => 2-Dehydro-3-deoxy-D-gluconate 6-phosphate + Water  (cytosol)
   Genes: 1116174.3.1954_2.peg
   MetaNetX MNXR1874

4. 2-dehydro-3-deoxy-phosphogluconate aldolase, EC 4.1.2.14
   2-Dehydro-3-deoxy-D-gluconate 6-phosphate => Glyceraldehyde 3-phosphate + Pyruvate  (cytosol)

5. 2-Deoxy-D-ribose-5-phosphate acetaldehyde-lyase, EC 4.1.2.4
   2-deoxy-D-ribose 5-phosphate(2-) <=> Acetaldehyde + Glyceraldehyde 3-phosphate  (cytosol)
   Genes: ECP030477713_RS24005
   MetaNetX MNXR50871

6. Transaldolase, EC 2.2.1.2
   Glyceraldehyde 3-phosphate + Sedoheptulose 7-phosphate <=> D-Erythrose 4-phosphate + D-Fructose 6-phosphate  (cytosol)
   Genes: 1116174.3.2611_41.peg or 1116174.3.4_41.peg
   KEGG R01827; MetaNetX MNXR104715

7. Sedoheptulose 1,7-bisphosphate D-glyceraldehyde-3-phosphate-lyase, EC 4.1.2.13
   Sedoheptulose 1,7-bisphosphate <=> Dihydroxyacetone phosphate + D-Erythrose 4-phosphate  (cytosol)
   Genes: ECP030477713_RS16000 or ECP030477713_RS11510
   MetaNetX MNXR2186

8. Transketolase, EC 2.2.1.1
   D-Erythrose 4-phosphate + D-xylulose 5-phosphate(2-) <=> D-Fructose 6-phosphate + Glyceraldehyde 3-phosphate  (cytosol)
   Genes: 1116174.3.2612_42.peg or 1116174.3.3169_42.peg
   KEGG R01830; MetaNetX MNXR104869

9. Transketolase, EC 2.2.1.1
   alpha-D-Ribose 5-phosphate + D-xylulose 5-phosphate(2-) <=> Glyceraldehyde 3-phosphate + Sedoheptulose 7-phosphate  (cytosol)
   Genes: 1116174.3.2612_42.peg or 1116174.3.3169_42.peg
   MetaNetX MNXR104868

10. ATPSedoheptulose 7-phosphate 1-phosphotransferase, EC 2.7.1.11
   ATP + Sedoheptulose 7-phosphate => ADP + proton + Sedoheptulose 1,7-bisphosphate  (cytosol)
   Genes: ECP030477713_RS21160
   MetaNetX MNXR4174

11. Phosphogluconate Dehydrogenase, EC 1.1.1.351, 1.1.1.44
   6-Phospho-D-gluconate + Nicotinamide adenine dinucleotide phosphate => Carbon dioxide + Nicotinamide adenine dinucleotide phosphate - reduced + D-ribulose 5-phosphate(2-)  (cytosol)
   Genes: 1116174.3.2194_18.peg
   Rhea 10119; KEGG R01528; MetaNetX MNXR100389

12. Ribulose 5-Phosphate 3-Epimerase, EC 5.1.3.1
   D-ribulose 5-phosphate(2-) <=> D-xylulose 5-phosphate(2-)  (cytosol)
   Genes: ECP030477713_RS18225
   KEGG R01529; MetaNetX MNXR104083

13. Ribose-5-Phosphate Isomerase, EC 5.3.1.6
   alpha-D-Ribose 5-phosphate <=> D-ribulose 5-phosphate(2-)  (cytosol)
   Genes: 1116174.3.4372_40.peg
   MetaNetX MNXR104084

14. Deoxyribokinase, EC 2.7.1.15
   ATP + 2-deoxy-D-ribose => 2-deoxy-D-ribose 5-phosphate(2-) + ADP + proton  (cytosol)
   Genes: ECP030477713_RS16655 or ECP030477713_RS20330
   Rhea 30874; KEGG R02750; MetaNetX MNXR97781

15. 2-Deoxy-D-Ribose 1-Phosphate 1, 5-Phosphomutase Ec:5.4.2.7
   2-Deoxy-D-ribose 1-phosphate <=> 2-deoxy-D-ribose 5-phosphate(2-)  (cytosol)
   Genes: ECP030477713_RS24015
   MetaNetX MNXR4396

16. glucose 6-phosphate dehydrogenase
   D-Glucose 6-phosphate + Nicotinamide adenine dinucleotide phosphate => 6-phospho-D-glucono-1,5-lactone + proton + Nicotinamide adenine dinucleotide phosphate - reduced  (cytosol)
   Genes: ECP030477713_RS09990

17. 6-Phosphogluconolactonase, EC 3.1.1.31
   6-phospho-D-glucono-1,5-lactone + Water => 6-Phospho-D-gluconate + proton  (cytosol)
   Genes: 1116174.3.760_32.peg
   Rhea 12559; KEGG R02035; MetaNetX MNXR102539

18. Glucose dehydrogenase (ubiquinone-8 as acceptor), periplasmatic
   D-glucose [periplasm] + Water [periplasm] + Ubiquinone-8 [cytosol] => D-gluconate [periplasm] + proton [periplasm] + Ubiquinol-8 [cytosol]

19. beta-D-Glucose:quinone 1-oxoreductase (menaquinone)
   beta D-glucose + Menaquinone 8 <=> Gluconolactone + Menaquinol 8  (cytosol)
   Genes: 1116174.3.129_17.peg

20. beta-D-Glucose:quinone 1-oxoreductase (ubiquinone), irreversible
   beta D-glucose + Ubiquinone-8 => Gluconolactone + Ubiquinol-8  (cytosol)
   Genes: 1116174.3.129_17.peg

21. L-idonate 5-dehydrogenase, EC 1.1.1.264
   5-Dehydro-D-gluconate + proton + Nicotinamide adenine dinucleotide - reduced <=> L-Idonate + Nicotinamide adenine dinucleotide  (cytosol)
   Genes: ECP030477713_RS23030
   MetaNetX MNXR21918

22. L-indonate 5-dehydrogenase (NADP), EC 1.1.1.264
   5-Dehydro-D-gluconate + proton + Nicotinamide adenine dinucleotide phosphate - reduced => L-Idonate + Nicotinamide adenine dinucleotide phosphate  (cytosol)
   Genes: ECP030477713_RS23030
   MetaNetX MNXR6719

23. Phosphopentomutase, EC 5.4.2.-, 5.4.2.2, 5.4.2.7
   alpha-D-Ribose 1-phosphate <=> alpha-D-Ribose 5-phosphate  (cytosol)
   Genes: ECP030477713_RS24015
   MetaNetX MNXR103115

24. Phosphoribosylpyrophosphate Synthetase, EC 2.7.6.1
   ATP + alpha-D-Ribose 5-phosphate <=> AMP + proton + 5-Phospho-alpha-D-ribose 1-diphosphate  (cytosol)
   Genes: ECP030477713_RS06795
   MetaNetX MNXR103215

25. Ribokinase, EC 2.7.1.15
   ATP + D-ribose => ADP + proton + alpha-D-Ribose 5-phosphate  (cytosol)
   Genes: ECP030477713_RS16655 or ECP030477713_RS20330
   MetaNetX MNXR103431

26. D-Ribulokinase, EC 2.7.1.47
   ATP + D-ribulose => ADP + proton + D-ribulose 5-phosphate(2-)  (cytosol)
   Genes: ECP030477713_RS00290

27. L-ribulokinase (L-ribulose), EC 2.7.1.16
   ATP + L-Ribulose => ADP + proton + L-Ribulose 5-phosphate  (cytosol)
   Genes: ECP030477713_RS00290
   MetaNetX MNXR5448

28. Xylulokinase, EC 2.7.1.17
   ATP + D-xylulose => ADP + proton + D-xylulose 5-phosphate(2-)  (cytosol)
   Genes: ECP030477713_RS19080
   KEGG R01639; MetaNetX MNXR105255